Xenobiotics metabolism in Cutibacterium acnes HL086PA1
Subsystem of AGORA2 Cutibacterium acnes HL086PA1, a genome-scale metabolic model of Cutibacterium acnes HL086PA1, version 2.01. It holds 31 reactions and 26 genes.

1. alcophosphamide:NAD+ oxidoreductase
   Aldophosphamide + H+ + NADH ⇌ Alcophosphamide + NAD+  (cytosol)
   Genes: HMPREF9591_RS03085 or WP_002515577.1 or WP_002520084.1 or HMPREF9591_RS07950 or HMPREF9591_RS06700 or HMPREF9591_RS09765

2. 2-carboxybenzaldehyde dehydrogenase
   H2O + NAD+ + o-Formylbenzoic acid ⇌ 2 H+ + NADH + Phthalate  (cytosol)
   Genes: HMPREF9591_RS10810 or WP_011183651.1

3. cis-1,2-dihydronaphthalene-1,2-diol:NAD+ 1,2-oxidoreductase
   cis-1,2-Dihydroxy-1,2-dihydro-8-methylnaphthalene + NAD+ ⇌ 1,2-Dihydroxy-8-methylnaphthalene + H+ + NADH  (cytosol)
   Genes: WP_002520249.1

4. Acetyl-CoA:chloramphenicol O3-acetyltransferase
   Acetyl-CoA + Chloramphenicol ⇌ Chloramphenicol 3-acetate + CoA  (cytosol)
   Genes: HMPREF9591_RS02365

5. cis-1,2-dihydronaphthalene-1,2-diol:NAD+ 1,2-oxidoreductase
   cis-1,2-Dihydroxy-1,2-dihydro-7-hydroxymethylnaphthalene + NAD+ ⇌ 1,2-Dihydroxy-7-hydroxymethylnaphthalene + H+ + NADH  (cytosol)
   Genes: WP_002520249.1

6. cis-1,2-dihydronaphthalene-1,2-diol:NAD+ 1,2-oxidoreductase
   cis-1,2-Dihydronaphthalene-1,2-diol + NAD+ ⇌ Naphthalene-1,2-Diol + H+ + NADH  (cytosol)
   Genes: WP_002520249.1

7. cis-3-Chloro-2-propene-1-ol:NAD+ oxidoreductase
   cis-3-Chloro-2-propene-1-ol + NAD+ ⇌ cis-3-Chloroallyl aldehyde + H+ + NADH  (cytosol)
   Genes: HMPREF9591_RS03085 or WP_002515577.1 or WP_002520084.1 or HMPREF9591_RS09765 or HMPREF9591_RS06700 or HMPREF9591_RS07950

8. Cyromazine hydrolase
   Cyclopropylmelamine + H2O + H+ ⇌ N-Cyclopropylammeline + Ammonium  (cytosol)
   Genes: HMPREF9591_RS01330

9. N-Cyclopropylammeline Hydrolase
   N-Cyclopropylammeline + H2O + H+ ⇌ N-Cyclopropylammelide + Ammonium  (cytosol)
   Genes: HMPREF9591_RS01330

10. N-Cyclopropylammelide Hydrolase
   N-Cyclopropylammelide + H2O + H+ ⇌ Cyanuric acid + Cyclopropylamine  (cytosol)
   Genes: HMPREF9591_RS01330

11. Dichloromethane chloride-lyase (chloride-hydrolysing)
   Dichloromethane + H2O ⇌ 2 Hydrochloric Acid + formaldehyde  (cytosol)
   Genes: HMPREF9591_RS07000

12. formaldehyde:NAD+ oxidoreductase (mycothiol-formylating)
   formaldehyde + Mycothiol + NAD+ ⇌ H+ + NADH + S-Formylmycothiol  (cytosol)
   Genes: WP_011183651.1 or HMPREF9591_RS10810

13. 5-deoxy-5-fluorocytidine aminohydrolase
   5-Deoxy-5-fluorocytidine + H2O + H+ ⇌ 5-Deoxy-5-fluorouridine + Ammonium  (cytosol)
   Genes: HMPREF9591_RS00355

14. 2,6-dioxo-6-phenylhexanoate:NADP+ delta2-oxidoreductase
   2,6-Dioxo-6-phenylhexanoate + NADP+ ⇌ 2,6-Dioxo-6-phenylhexa-3-enoate + H+ + NADPH  (cytosol)
   Genes: HMPREF9591_RS02425

15. 5-fluorouridine monophosphate:diphosphate phospho-alpha-D-ribosyl-transferase
   5-Fluorouracil + H+ + 5-Phospho-alpha-D-ribose 1-diphosphate ⇌ 5-Fluorouridine monophosphate + Diphosphate  (cytosol)
   Genes: WP_002519427.1 or WP_002535861.1 or HMPREF9591_RS01440

16. ATP:guanidinoethyyl-methyl-phosphate phosphotransferase
   ATP + Guanidinoethyl methyl phosphate ⇌ ADP + H+ + N-Phosphoguanidinoethyl methyl phosphate  (cytosol)
   Genes: HMPREF9591_RS10705

17. 3-(hydroxyamino)phenol hydroxymutase
   3-Hydroxyaminophenol ⇌ Aminohydroquinone  (cytosol)
   Genes: WP_002535350.1

18. Trichloroethanol:NAD+ Oxidoreductase, EC 1.1.1.1
   Chloral Hydrate + H+ + NADH → Trichloroethanol + H2O + NAD+  (cytosol)
   Genes: HMPREF9591_RS07950 or HMPREF9591_RS06700 or HMPREF9591_RS09765 or WP_002520084.1 or WP_002515577.1 or HMPREF9591_RS03085

19. 4-Hydroxymethylsalicylaldehyde: NAD+ Oxidoreductase
   2-Hydroxy-4-hydroxymethyl-benzaldehyde + H2O + NAD+ ⇌ 4-Hydroxymethylsalicylate + 2 H+ + NADH  (cytosol)
   Genes: WP_011183651.1 or HMPREF9591_RS10810

20. 1-Hydroxy-2-naphthaldehyde: NAD+ Oxidoreductase
   1-Hydroxy-2-naphthaldehyde + H2O + NAD+ ⇌ 1-Hydroxy-2-naphthoate + 2 H+ + NADH  (cytosol)
   Genes: WP_011183651.1 or HMPREF9591_RS10810

21. 4-hydroxy-5-phenyltetrahydro-1,3-oxazin-2-one:NAD+ oxidoreductase
   4-Hydroxy-5-phenyltetrahydro-1,3-oxazin-2-one + NAD+ ⇌ 5-Phenyl-1,3-oxazinane-2,4-dione + H+ + NADH  (cytosol)
   Genes: HMPREF9591_RS07950 or HMPREF9591_RS06700 or HMPREF9591_RS09765 or WP_002520084.1 or WP_002515577.1 or HMPREF9591_RS03085

22. ATP:5-methyldeoxycytidine-5-phosphate phosphotransferase
   ATP + Deoxy-5-methylcytidylate ⇌ 5-Methyldeoxycytidine diphosphate + ADP  (cytosol)
   Genes: WP_002519292.1

23. 3-Methylsalicylaldehyde: NAD+ Oxidoreductase
   H2O + 2-Hydroxy-3-methylbenzaldehyde + NAD+ ⇌ 3-Methylsalicylate + 2 H+ + NADH  (cytosol)
   Genes: HMPREF9591_RS10810 or WP_011183651.1

24. 1-Naphthaldehyde: NAD+ Oxidoreductase
   1-Naphthaldehyde + H2O + NAD+ ⇌ alpha-Naphthoic acid + 2 H+ + NADH  (cytosol)
   Genes: WP_011183651.1 or HMPREF9591_RS10810

25. 2-Naphthaldehyde: NAD+ Oxidoreductase
   2-Naphthaldehyde + H2O + NAD+ ⇌ beta-Naphthoic acid + 2 H+ + NADH  (cytosol)
   Genes: HMPREF9591_RS10810 or WP_011183651.1

26. Pentanamide amidohydrolase
   H2O + Pentanamide ⇌ Valeric Acid + Ammonium  (cytosol)
   Genes: WP_002519980.1 or WP_002513006.1

27. 2-phenyl-1,3-propanediol monocarbamate:NAD+ oxidoreductase
   2-Phenyl-1,3-propanediol monocarbamate + NAD+ ⇌ 3-Carbamoyl-2-phenylpropionaldehyde + H+ + NADH  (cytosol)
   Genes: HMPREF9591_RS09765 or HMPREF9591_RS07950 or HMPREF9591_RS06700 or WP_002520084.1 or WP_002515577.1 or HMPREF9591_RS03085

28. Styrene-oxide isomerase
   Styrene oxide ⇌ phenylacetaldehyde  (cytosol)
   Genes: WP_002515075.1

29. trans-3-Chloro-2-propene-1-ol:NAD+ oxidoreductase
   NAD+ + trans-3-Chloro-2-propene-1-ol ⇌ H+ + NADH + trans-3-Chloroallyl aldehyde  (cytosol)
   Genes: WP_002515577.1 or WP_002520084.1 or HMPREF9591_RS03085 or HMPREF9591_RS09765 or HMPREF9591_RS06700 or HMPREF9591_RS07950

30. 6-thioinosine 5-monophosphate:NAD+ oxidoreductase
   6-Thioinosine 5-monophosphate + H2O + NAD+ ⇌ 6-Thioxanthine 5-monophosphate + H+ + NADH  (cytosol)
   Genes: WP_002516050.1

31. ATP:viomycin O-phosphotransferase
   ATP + Viomycin ⇌ ADP + H+ + O-Phosphoviomycin  (cytosol)
   Genes: WP_002515033.1 or WP_002516137.1

Genes: HMPREF9591_RS03085, WP_002515577.1, WP_002520084.1, HMPREF9591_RS07950, HMPREF9591_RS06700, HMPREF9591_RS09765, HMPREF9591_RS10810, WP_011183651.1, WP_002520249.1, HMPREF9591_RS02365, HMPREF9591_RS01330, HMPREF9591_RS07000, HMPREF9591_RS00355, HMPREF9591_RS02425, WP_002519427.1, WP_002535861.1, HMPREF9591_RS01440, HMPREF9591_RS10705, WP_002535350.1, WP_002519292.1, WP_002519980.1, WP_002513006.1, WP_002515075.1, WP_002516050.1, WP_002515033.1, WP_002516137.1